One subsystem of AGORA2 Acinetobacter baumannii Naval 78, a genome-scale metabolic model of Acinetobacter baumannii Naval 78, version 2.01: 9 reactions and 14 genes.

1. 5 carboxymethyl 2 hydroxymuconate delta isomerase, EC 5.3.3.10
   5-Carboxymethyl-2-hydroxymuconate <=> 5-Carboxy-2-oxohept-3-enedioate  (cytosol)
   Genes: ACINNAV78_RS20105

2. Arogenate dehydrogenase (NAD+), EC 1.3.1.43
   L-Arogenate + NAD+ <=> CO2 + NADH + L-tyrosine  (cytosol)
   Genes: 903936.3.1109_23_6.peg

3. Tyrosine Transaminase, EC 2.6.1.1, 2.6.1.5, 2.6.1.57, 2.6.1.9
   2-Oxoglutarate + L-tyrosine <=> 3-(4-hydroxyphenyl)pyruvate + L-glutamate  (cytosol)
   Genes: 903936.3.1089_21.peg or 903936.3.1171_21.peg or 903936.3.1274_21.peg or 903936.3.1340_21.peg or 903936.3.2273_20.peg or 903936.3.3730_21.peg or 903936.3.3745_21.peg or 903936.3.408_21.peg or 903936.3.687_16.peg

4. 4-Hydroxyphenylpyruvate:Oxygen Oxidoreductase, EC 1.13.11.27
   3-(4-hydroxyphenyl)pyruvate + O2 => CO2 + homogentisate  (cytosol)
   Genes: ACINNAV78_RS11550

5. indolepyruvate ferredoxin oxidoreductase (hydroxyphenylpyvurate), EC 1.2.7.8
   3-(4-hydroxyphenyl)pyruvate + CoA + Oxidized ferredoxin + H+ <=> CO2 + Reduced ferredoxin + 4-Hydroxyphenylacetyl-CoA  (cytosol)

6. phenylacetate-CoA ligase (hydroxyphenylacetate), EC 6.2.1.-
   4-hydroxyphenylacetate + ATP + CoA <=> AMP + 4-Hydroxyphenylacetyl-CoA + Diphosphate  (cytosol)

7. prephenate dehydrogenase, EC 1.3.1.12
   NAD+ + Prephenate => 3-(4-hydroxyphenyl)pyruvate + CO2 + NADH  (cytosol)
   Genes: 903936.3.1109_23_6.peg

8. PrephenateNADP+ oxidoreductase(decarboxylating), EC 1.3.1.13
   NADP+ + Prephenate => 3-(4-hydroxyphenyl)pyruvate + CO2 + NADPH  (cytosol)
   Genes: ACINNAV78_RS10485

9. Tyramine:Oxygen Oxidoreductase (Deaminating) (Flavin-Containing) (Cytosol), EC 1.4.3.21, 1.4.3.4, 1.4.9.2, 1.4.99.4
   H2O + O2 + Tyramine => (4-hydroxyphenyl)acetaldehyde + Hydrogen peroxide + Ammonium  (cytosol)
   Genes: ACINNAV78_RS05240

Subsystem: Tyrosine metabolism